One subsystem of model_thermofilum_v4 (SophiaSantos/DesignOptimizationMicrobialCommunities), a genome-scale metabolic model of an organism or community that the file does not name: 16 reactions and 12 genes.

- H2O + Sucrose <=> D-Fructose + D-Glucose in the cytoplasmic. H2O + Sucrose <=> D-Glucose + D-Fructose (EC 3.2.1.26, 3.2.1.20, 3.2.1.10, 3.2.1.48), encoded by N186_RS08540.
- D-Glucose + UDP-alpha-D-galactose <=> UDP + Lactose in the cytoplasmic. UDP-alpha-D-galactose + D-Glucose <=> UDP + Lactose (EC 2.4.1.22), no gene assigned.
- Lactose + H2O <=> D-Galactose + alpha-D-Glucose in the cytoplasmic. Lactose + H2O <=> alpha-D-Glucose + D-Galactose (EC 3.2.1.23, 3.2.1.108), encoded by N186_RS03725 or N186_RS06555.
- D-Galactose <=> alpha-D-Galactose in the cytoplasmic. D-Galactose <=> alpha-D-Galactose (EC 5.1.3.3), no gene assigned.
- alpha-D-Galactose + ATP <=> ADP + alpha-D-Galactose 1-phosphate in the cytoplasmic. ATP + alpha-D-Galactose <=> ADP + alpha-D-Galactose 1-phosphate (EC 2.7.1.6), encoded by N186_RS06575.
- UTP + alpha-D-Galactose 1-phosphate <=> Diphosphate + UDP-alpha-D-galactose in the cytoplasmic. UTP + alpha-D-Galactose 1-phosphate <=> Diphosphate + UDP-alpha-D-galactose (EC 2.7.7.64, 2.7.7.10), encoded by N186_RS02090.
- alpha-D-Galactose 1-phosphate + UDP-glucose <=> D-Glucose 1-phosphate + UDP-alpha-D-galactose in the cytoplasmic. UDP-glucose + alpha-D-Galactose 1-phosphate <=> D-Glucose 1-phosphate + UDP-alpha-D-galactose (EC 2.7.7.12), encoded by N186_RS06565.
- UDP-glucose <=> UDP-alpha-D-galactose in the cytoplasmic. UDP-glucose <=> UDP-alpha-D-galactose (EC 5.1.3.2), encoded by N186_RS06830 or N186_RS08635.
- D-Glucose 1-phosphate <=> alpha-D-Glucose 6-phosphate in the cytoplasmic. D-Glucose 1-phosphate <=> alpha-D-Glucose 6-phosphate (EC 5.4.2.2, 5.4.2.5), no gene assigned.
- alpha-D-Glucose + ATP <=> ADP + alpha-D-Glucose 6-phosphate in the cytoplasmic. ATP + alpha-D-Glucose <=> ADP + alpha-D-Glucose 6-phosphate (EC 2.7.1.2, 2.7.1.1), encoded by N186_RS05865.
- D-Glucose 1-phosphate + UTP <=> Diphosphate + UDP-glucose in the cytoplasmic. UTP + D-Glucose 1-phosphate <=> Diphosphate + UDP-glucose (EC 2.7.7.64, 2.7.7.9), encoded by N186_RS01440 or N186_RS00735.
- Lactose + Orthophosphate <=> Lactose 6'-phosphate + H2O in the cytoplasmic. Orthophosphate + Lactose <=> Lactose 6'-phosphate + H2O (EC 2.7.1.207), no gene assigned.
- Lactose 6'-phosphate + H2O <=> beta-D-Glucose + D-Galactose 6-phosphate in the cytoplasmic. Lactose 6'-phosphate + H2O <=> beta-D-Glucose + D-Galactose 6-phosphate (EC 3.2.1.85), encoded by N186_RS00340.
- D-Galactose 6-phosphate <=> D-Tagatose 6-phosphate in the cytoplasmic. D-Galactose 6-phosphate <=> D-Tagatose 6-phosphate (EC 5.3.1.26), no gene assigned.
- D-Tagatose 6-phosphate + ATP <=> D-Tagatose 1,6-bisphosphate + ADP in the cytoplasmic. D-Tagatose 6-phosphate + ATP <=> D-Tagatose 1,6-bisphosphate + ADP (EC 2.7.1.144, 2.7.1.56, 2.7.1.11), no gene assigned.
- D-Tagatose 1,6-bisphosphate <=> D-Glyceraldehyde 3-phosphate + Glycerone phosphate in the cytoplasmic. D-Tagatose 1,6-bisphosphate <=> Glycerone phosphate + D-Glyceraldehyde 3-phosphate (EC 4.1.2.40), no gene assigned.

Genes: N186_RS00340, N186_RS02090, N186_RS05865, N186_RS06565, N186_RS03725, N186_RS06555, N186_RS06830, N186_RS08635, N186_RS01440, N186_RS00735, N186_RS06575, N186_RS08540

Subsystem: Galactose metabolism